A KEGG organism pathway
Organism: Escherichia coli O127:H6 E2348/69 (EPEC) (Prokaryotes > Bacteria > Enterobacteria > Escherichia)
The steps and any description are KEGG's general ones. This genome's genes are matched to them by orthology.

[Reaction sequence 1]
1) Phosphoenolpyruvate + D-Erythrose 4-phosphate => 2-Dehydro-3-deoxy-D-arabino-heptonate 7-phosphate. Phosphoenolpyruvate + D-Erythrose 4-phosphate + H2O <=> 2-Dehydro-3-deoxy-D-arabino-heptonate 7-phosphate + Orthophosphate (R01826, EC 2.5.1.54). Catalysed by 3-deoxy-7-phosphoheptulonate synthase: aroF (E2348C_2875), aroG (E2348C_0631), aroH (E2348C_1789).
2) 2-Dehydro-3-deoxy-D-arabino-heptonate 7-phosphate => 3-Dehydroquinate. 2-Dehydro-3-deoxy-D-arabino-heptonate 7-phosphate <=> 3-Dehydroquinate + Orthophosphate (R03083, EC 4.2.3.4). Catalysed by 3-dehydroquinate synthase: aroB (E2348C_3633).
3) 3-Dehydroquinate <=> 3-Dehydroshikimate. 3-Dehydroquinate <=> 3-Dehydroshikimate + H2O (R03084, EC 4.2.1.10). Catalysed by 3-dehydroquinate dehydratase I: aroD (E2348C_1778).
4) 3-Dehydroshikimate <=> Shikimate. Shikimate + NADP+ <=> 3-Dehydroshikimate + NADPH + H+ (R02413, EC 1.1.1.25, 1.1.1.282). Catalysed by shikimate dehydrogenase: aroE (E2348C_3544); quinate/shikimate dehydrogenase: ydiB (E2348C_1777).
5) Shikimate => Shikimate 3-phosphate. ATP + Shikimate <=> ADP + Shikimate 3-phosphate (R02412, EC 2.7.1.71). Catalysed by shikimate kinase: aroL (E2348C_0324), aroK (E2348C_3634).
6) Shikimate 3-phosphate <=> 5-O-(1-Carboxyvinyl)-3-phosphoshikimate. Phosphoenolpyruvate + Shikimate 3-phosphate <=> Orthophosphate + 5-O-(1-Carboxyvinyl)-3-phosphoshikimate (R03460, EC 2.5.1.19). Catalysed by 3-phosphoshikimate 1-carboxyvinyltransferase: aroA (E2348C_0901).
7) 5-O-(1-Carboxyvinyl)-3-phosphoshikimate => Chorismate. 5-O-(1-Carboxyvinyl)-3-phosphoshikimate <=> Chorismate + Orthophosphate (R01714, EC 4.2.3.5). Catalysed by chorismate synthase: aroC (E2348C_2469).

[Reaction sequence 2]
1) Chorismate => Anthranilate. Chorismate + Ammonia <=> Anthranilate + Pyruvate + H2O (R00985, EC 4.1.3.27). Catalysed by anthranilate synthase component I: trpE (E2348C_1454); anthranilate synthase/phosphoribosyltransferase: trpD (E2348C_1453). Alternatively: Chorismate + L-Glutamine <=> Anthranilate + Pyruvate + L-Glutamate (R00986, EC 4.1.3.27). Catalysed by anthranilate synthase component I: trpE; anthranilate synthase/phosphoribosyltransferase: trpD.
2) Anthranilate <=> N-(5-Phospho-D-ribosyl)anthranilate. N-(5-Phospho-D-ribosyl)anthranilate + Diphosphate <=> Anthranilate + 5-Phospho-alpha-D-ribose 1-diphosphate (R01073, EC 2.4.2.18). Catalysed by anthranilate synthase/phosphoribosyltransferase: trpD.
3) N-(5-Phospho-D-ribosyl)anthranilate <=> 1-(2-Carboxyphenylamino)-1-deoxy-D-ribulose 5-phosphate (R03509, EC 5.3.1.24). Catalysed by indole-3-glycerol phosphate synthase / phosphoribosylanthranilate isomerase: trpC (E2348C_1452).
4) 1-(2-Carboxyphenylamino)-1-deoxy-D-ribulose 5-phosphate <=> Indoleglycerol phosphate. 1-(2-Carboxyphenylamino)-1-deoxy-D-ribulose 5-phosphate <=> Indoleglycerol phosphate + CO2 + H2O (R03508, EC 4.1.1.48). Catalysed by indole-3-glycerol phosphate synthase / phosphoribosylanthranilate isomerase: trpC.
5) Indoleglycerol phosphate <=> L-Tryptophan. L-Serine + Indoleglycerol phosphate <=> L-Tryptophan + D-Glyceraldehyde 3-phosphate + H2O (R02722, EC 4.2.1.20). Catalysed by tryptophan synthase alpha chain: trpA (E2348C_1450); tryptophan synthase beta chain: trpB (E2348C_1451).

[Reaction sequence 3]
1) Chorismate <=> Prephenate (R01715, EC 5.4.99.5). Catalysed by chorismate mutase / prephenate dehydratase: pheA (E2348C_2873); chorismate mutase / prephenate dehydrogenase: tyrA (E2348C_2874).
2) Prephenate => Phenylpyruvate. Prephenate <=> Phenylpyruvate + H2O + CO2 (R01373, EC 4.2.1.51). Catalysed by chorismate mutase / prephenate dehydratase: pheA.
3) Phenylpyruvate <=> L-Phenylalanine. L-Phenylalanine + 2-Oxoglutarate <=> Phenylpyruvate + L-Glutamate (R00694, EC 2.6.1.1, 2.6.1.57, 2.6.1.9). Catalysed by aspartate aminotransferase: aspC (E2348C_0921); histidinol-phosphate aminotransferase: hisC (E2348C_2162); aromatic-amino-acid transaminase: tyrB (E2348C_4369).

[Reaction sequence 4]
1) Chorismate <=> Prephenate. Reaction R01715 (pheA, tyrA), as in step 1 of reaction sequence 3.
2) Prephenate <=> 3-(4-Hydroxyphenyl)pyruvate. Prephenate + NAD+ <=> 3-(4-Hydroxyphenyl)pyruvate + CO2 + NADH + H+ (R01728, EC 1.3.1.12). Catalysed by chorismate mutase / prephenate dehydrogenase: tyrA.
3) 3-(4-Hydroxyphenyl)pyruvate <=> L-Tyrosine. L-Tyrosine + 2-Oxoglutarate <=> 3-(4-Hydroxyphenyl)pyruvate + L-Glutamate (R00734, EC 2.6.1.1, 2.6.1.57, 2.6.1.9). Catalysed by aspartate aminotransferase: aspC; histidinol-phosphate aminotransferase: hisC; aromatic-amino-acid transaminase: tyrB.

[Further reactions]
- Prephenate => L-Arogenate. Oxaloacetate + L-Arogenate <=> L-Aspartate + Prephenate (R01731, EC 2.6.1.57). Catalysed by aromatic-amino-acid transaminase: tyrB.
- L-Arogenate => L-Phenylalanine. L-Arogenate <=> L-Phenylalanine + H2O + CO2 (R00691, EC 4.2.1.51). Catalysed by chorismate mutase / prephenate dehydratase: pheA.
- Shikimate <=> 3-Dehydroshikimate. Shikimate + NAD+ <=> 3-Dehydroshikimate + NADH + H+ (R06847, EC 1.1.1.282). Catalysed by quinate/shikimate dehydrogenase: ydiB.
- Indoleglycerol phosphate <=> Indole. Indoleglycerol phosphate <=> Indole + D-Glyceraldehyde 3-phosphate (R02340, EC 4.2.1.20). Catalysed by tryptophan synthase alpha chain: trpA; tryptophan synthase beta chain: trpB.
- Indole => L-Tryptophan. L-Serine + Indole <=> L-Tryptophan + H2O (R00674, EC 4.2.1.20). Catalysed by tryptophan synthase alpha chain: trpA; tryptophan synthase beta chain: trpB.
- Quinate <=> 3-Dehydroquinate. Quinate + NAD+ <=> 3-Dehydroquinate + NADH + H+ (R01872, EC 1.1.1.282). Catalysed by quinate/shikimate dehydrogenase: ydiB.
- Quinate <=> 3-Dehydroquinate. Quinate + NADP+ <=> 3-Dehydroquinate + NADPH + H+ (R06846, EC 1.1.1.282). Catalysed by quinate/shikimate dehydrogenase: ydiB.

This pathway is Phenylalanine, tyrosine and tryptophan biosynthesis - Escherichia coli O127:H6 E2348/69 (EPEC).
KEGG pathway ecg00400
Class: Metabolism > Amino acid metabolism

[Modules complete in this genome]
- Shikimate pathway, phosphoenolpyruvate + erythrose-4P => chorismate (M00022)
- Tryptophan biosynthesis, chorismate => tryptophan (M00023)
- Phenylalanine biosynthesis, chorismate => phenylpyruvate => phenylalanine (M00024)
- Tyrosine biosynthesis, chorismate => HPP => tyrosine (M00025)
